Lysine biosynthesis in Ligilactobacillus salivarius
Subsystem of Lactobacillus salivarius strain KLF002 (Tjmoutinho/Lactobacillus), a genome-scale metabolic model of Ligilactobacillus salivarius. It holds 7 reactions and 4 genes.
The model file names no subsystems; reactions are grouped by the subsystem or pathway that their identifiers have in BiGG, VMH, KEGG or MetaCyc, so a group may be only a fragment of its pathway.

1. N6-Acetyl-LL-2,6-diaminoheptanedioate amidohydrolase, EC 3.5.1.47
   H2O + N-acetyl-LL-2,6-diaminopimelate ⇌ Acetate + LL-2,6-Diaminopimelate  (cytosol)
   Genes: 1624__SBML_DOTVSBML_DOT__peg_._698

2. LL-2,6-Diaminoheptanedioate 2-epimerase, EC 5.1.1.7
   LL-2,6-Diaminopimelate ⇌ meso-2,6-Diaminopimelate  (cytosol)
   Genes: 1624__SBML_DOTVSBML_DOT__peg_._819

3. meso-2,6-diaminoheptanedioate carboxy-lyase (L-lysine-forming), EC 4.1.1.20
   H+ + meso-2,6-Diaminopimelate ⇌ CO2 + L-Lysine  (cytosol)
   Genes: 1624__SBML_DOTVSBML_DOT__peg_._759

4. UDP-N-acetylmuramoyl-L-alanyl-D-glutamate:(L)-meso-2,6-diaminoheptanedioate gamma-ligase (ADP-forming), EC 6.3.2.13
   ATP + meso-2,6-Diaminopimelate + UDP-N-acetylmuramoyl-L-alanyl-D-glutamate → ADP + Phosphate + H+ + UDP-N-acetylmuramoyl-L-alanyl-D-gamma-glutamyl-meso-2-6-diaminopimelate  (cytosol)

5. UDP-N-acetylmuramoyl-L-alanyl-D-glutamyl-meso-2,6-diaminoheptanedioate:D-alanyl-D-alanine ligase(ADP-forming), EC 6.3.2.10, 6.3.2.15
   ATP + Ala-Ala + UDP-N-acetylmuramoyl-L-alanyl-D-gamma-glutamyl-meso-2-6-diaminopimelate → ADP + Phosphate + H+ + UDP-N-acetylmuramoyl-L-alanyl-D-glutamyl-6-carboxy-L-lysyl-D-alanyl- D-alanine  (cytosol)

6. rxn03012, EC 3.5.99.-
   L-2-Amino-6-oxopimelate → H2O + H+ + tetrahydrodipicolinate  (cytosol)

7. Acetyl-CoA:L-2,3,4,5-tetrahydrodipicolinate N2-acetyltransferase, EC 2.3.1.89
   H2O + Acetyl-CoA + tetrahydrodipicolinate ⇌ CoA + L-2-Acetamido-6-oxopimelate  (cytosol)
   Genes: 1624__SBML_DOTVSBML_DOT__peg_._697